AGORA2 Helicobacter pylori GAM101Biv: Unassigned
Organism: Helicobacter pylori GAM101Biv
4 reactions and 3 genes.
Reactions are grouped by the subsystem they have in other AGORA2 strains.

- ATP + proton + Propionate → Propinol adenylate + Diphosphate in the cytoplasm. Propanoate:CoA ligase (AMP-forming) irreversible, encoded by WP_001924682.1 or HMPREF1392_RS05670.
- Propinol adenylate + Coenzyme A ⇌ AMP + proton + Propanoyl-CoA in the cytoplasm. Propinol Adenylate:Coa Ligase (AMP-Forming) Ec:6.2.1.17 Ec:6.2.1.1, encoded by HMPREF1392_RS05670 or WP_001924682.1.
- Isocitrate + Nicotinamide adenine dinucleotide phosphate ⇌ oxalatosuccinate(3-) + proton + Nicotinamide adenine dinucleotide phosphate - reduced in the cytoplasm. Isocitrate:NADP+ Oxidoreductase (Decarboxylating) Ec:1.1.1.42, encoded by HMPREF1392_RS03315.
- oxalatosuccinate(3-) + proton → 2-Oxoglutarate + Carbon dioxide in the cytoplasm. Oxalosuccinate:NADP+ Oxidoreductase (Decarboxylating) Ec:1.1.1.42, encoded by HMPREF1392_RS03315.

Genes: HMPREF1392_RS03315, HMPREF1392_RS05670, WP_001924682.1